Glycine, serine and threonine metabolism in Candidatus Methanomethylophilus alvus Mx1201
Subsystem of Path2Models BMID000000142316, a genome-scale metabolic model of Candidatus Methanomethylophilus alvus Mx1201. It holds 13 reactions and 14 genes.
The model assigns no subsystems; reactions are grouped by the KEGG pathway of their KEGG reaction, so a group may be only a fragment of its pathway. Arrows are two-way because the pipeline did not curate directions.

- H(+) + NADH(2-) + 3-phospho-hydroxypyruvate <=> 3-phospho-D-glycerate + NAD(+) in the intracellular. 3-Phospho-D-glycerate:NAD+ 2-oxidoreductase (EC 1.1.1.95), encoded by serA [MMALV_01650]. KEGG R01513.
- 3-phospho-D-glycerate <=> 2-phospho-D-glycerate in the intracellular. 2-Phospho-D-glycerate 2,3-phosphomutase (EC 5.4.2.1, 5.4.2.4), encoded by MMALV_RS02365 [MMALV_04820] or gpmA [MMALV_09640] or MMALV_RS06025 [MMALV_12310]. KEGG R01518.
- H(+) + NADH(2-) + L-aspartate 4-semialdehyde <=> L-homoserine zwitterion + NAD(+) in the intracellular. L-Homoserine:NAD+ oxidoreductase (EC 1.1.1.3), encoded by MMALV_RS06465 [MMALV_13300]. KEGG R01773.
- H(+) + O-phosphonato-L-homoserine(2-) + ADP <=> ATP + L-homoserine zwitterion in the intracellular. ATP:L-homoserine O-phosphotransferase (EC 2.7.1.39), encoded by MMALV_RS02775 [MMALV_05660]. KEGG R01771.
- H(+) + L-aspartate 4-semialdehyde + NADPH <=> L-homoserine zwitterion + NADP(+) in the intracellular. L-homoserine:NADP+ oxidoreductase (EC 1.1.1.3), encoded by MMALV_RS06465 [MMALV_13300]. KEGG R01775.
- H(+) + 4-phosphonato-L-aspartic acid(2-) + NADPH <=> L-aspartate 4-semialdehyde + NADP(+) + phosphate in the intracellular. L-Aspartate-4-semialdehyde:NADP+ oxidoreductase (phosphorylating) (EC 1.2.1.11), encoded by asd [MMALV_04960]. KEGG R02291.
- ATP + L-aspartate(1-) <=> 4-phosphonato-L-aspartic acid(2-) + ADP in the intracellular. ATP:L-aspartate 4-phosphotransferase (EC 2.7.2.4), encoded by MMALV_RS07305 [MMALV_15030]. KEGG R00480.
- H2O + O-phospho-L-serine <=> L-serine + phosphate in the intracellular. O-phospho-L-serine phosphohydrolase (EC 3.1.3.2, 3.1.3.26, 3.1.3.3, 3.1.3.8), encoded by MMALV_RS07910 [MMALV_16250]. KEGG R00582.
- (6R)-5,10-methylenetetrahydrofolate + H2O + glycine <=> L-serine + (6S)-5,6,7,8-tetrahydrofolate in the intracellular. 5,10-Methylenetetrahydrofolate:glycine hydroxymethyltransferase (EC 2.1.2.1), encoded by MMALV_RS04990 [MMALV_10170]. KEGG R00945.
- H2O + D-glyceraldehyde 3-phosphate + L-tryptophan zwitterion <=> L-serine + (1S,2R)-1-C-(indol-3-yl)glycerol 3-phosphate(2-) in the intracellular. L-serine hydro-lyase [adding 1-C-(indol-3-yl)glycerol 3-phosphate; L-tryptophan and glyceraldehyde-3-phosphate-forming] (EC 4.2.1.20), encoded by MMALV_RS00125 [MMALV_00270] or trpA [MMALV_09260] or trpB [MMALV_09270]. KEGG R02722.
- L-serine + glyoxylate <=> glycine + 3-hydroxypyruvate in the intracellular. L-Serine:glyoxylate aminotransferase (EC 2.6.1.45), encoded by MMALV_RS04990 [MMALV_10170]. KEGG R00588.
- NH4(+) + dihydrolipoylprotein + (6R)-5,10-methylenetetrahydrofolate <=> (6S)-5,6,7,8-tetrahydrofolate + S(8)-aminomethyldihydrolipoylprotein in the intracellular. S-aminomethyldihydrolipoylprotein:(6S)-tetrahydrofolate aminomethyltransferase (ammonia-forming) (EC 2.1.2.10), encoded by MMALV_RS04990 [MMALV_10170]. KEGG R04125.
- O-phosphonato-L-homoserine(2-) + H2O <=> L-threonine zwitterion + phosphate in the intracellular. O-phospho-L-homoserine phosphate-lyase (adding water;L-threonine-forming) (EC 4.2.3.1, 4.2.99.2), encoded by thrC [MMALV_05670]. KEGG R01466.